One subsystem of filtered-Reactions.tbl (DriesClose/Validation-PaRMMoSaHN), a genome-scale metabolic model of an organism or community that the file does not name: 4 reactions and 2 genes.

1. L-methionine methanethiol-lyase (deaminating;2-oxobutanoate-forming), EC 4.4.1.11
   H2O + L-Methionine => NH3 + MTTL + 2-Oxobutyrate  (cytosol)
   Genes: OCPOBL_12685 or OCPOBL_19715

2. Selenomethionine methanethiol-lyase (deaminating), EC 4.4.1.11
   H2O + Selenomethionine <=> NH3 + 2-Oxobutyrate + Methaneselenol  (cytosol)
   Genes: OCPOBL_12685 or OCPOBL_19715

3. L-methionine methanethiol-lyase, EC 4.4.1.11
   L-Methionine <=> MTTL + 2-Aminobut-2-enoate  (cytosol)
   Genes: OCPOBL_12685 or OCPOBL_19715

4. 2-Aminobut-2-enoate aminohydrolase (spontaneous), EC 4.4.1.2
   H2O + 2-Aminobut-2-enoate => NH3 + 2-Oxobutyrate  (cytosol)
   Genes: OCPOBL_12685 or OCPOBL_19715

Genes: OCPOBL_12685, OCPOBL_19715

Subsystem: seleno-amino acid detoxification and volatilization III